One subsystem of Path2Models BMID000000142432, a genome-scale metabolic model of Mycobacterium intracellulare (strain ATCC 13950 / DSM 43223 / JCM 6384 / NCTC 13025 / 3600): 20 reactions and 20 genes.
The model assigns no subsystems; reactions are grouped by the KEGG pathway of their KEGG reaction, so a group may be only a fragment of its pathway. Arrows are two-way because the pipeline did not curate directions.

reaction | equation | compartment | EC | gene rule | PMID
D-fructose-1,6-bisphosphate D-glyceraldehyde-3-phosphate-lyase (glycerone-phosphate-forming) | D-fructofuranose 1,6-bisphosphate(4-) <=> D-glyceraldehyde 3-phosphate + glycerone phosphate | intracellular | 4.1.2.13 | fbaA [OCU_46680] or OCU_RS49740 [OCU_51030] | -
2-deoxy-D-ribose-5-phosphate acetaldehyde-lyase (D-glyceraldehyde-3-phosphate-forming) | D-glyceraldehyde 3-phosphate + acetaldehyde <=> 2-deoxy-D-ribofuranose 5-phosphate(2-) | intracellular | 4.1.2.4 | deoC [OCU_45370] | -
R02750 | H(+) + 2-deoxy-D-ribofuranose 5-phosphate(2-) + ADP <=> ATP + Deoxyribose | intracellular | 2.7.1.15 | OCU_RS26520 [OCU_03080] or OCU_RS33905 [OCU_18180] | -
Sedoheptulose-7-phosphate:D-glyceraldehyde-3-phosphate glycolaldehyde transferase | sedoheptulose 7-phosphate(2-) + D-glyceraldehyde 3-phosphate <=> D-xylulose 5-phosphate(2-) + D-ribose 5-phosphate | intracellular | 2.2.1.1 | tkt [OCU_31700] | -
ATP:D-ribose-5-phosphate diphosphotransferase | H(+) + AMP + 5-phosphoribosyl diphosphate <=> ATP + D-ribose 5-phosphate | intracellular | 2.7.6.1 | OCU_RS30130 [OCU_10440] | -
ATP:D-ribose 5-phosphotransferase | H(+) + ADP + D-ribose 5-phosphate <=> ATP + beta-D-ribose | intracellular | 2.7.1.15 | OCU_RS26520 [OCU_03080] or OCU_RS33905 [OCU_18180] | -
D-ribose-5-phosphate aldose-ketose-isomerase | D-ribulose 5-phosphate(2-) <=> D-ribose 5-phosphate | intracellular | 5.3.1.20, 5.3.1.6 | OCU_RS33750 [OCU_17870] | -
D-Ribose 1,5-phosphomutase | alpha-D-ribose 1-phosphate(2-) <=> D-ribose 5-phosphate | intracellular | 5.4.2.2, 5.4.2.7 | pgm [OCU_38110] | -
D-Ribulose-5-phosphate 3-epimerase | D-xylulose 5-phosphate(2-) <=> D-ribulose 5-phosphate(2-) | intracellular | 5.1.3.1 | rpe [OCU_32090] | -
6-phospho-D-gluconate:NADP+ 2-oxidoreductase (decarboxylating) | CO(2) + D-ribulose 5-phosphate(2-) + NADPH <=> 6-phosphonatooxy-D-gluconate + NADP(+) | intracellular | 1.1.1.-, 1.1.1.44 | gnd [OCU_11510] or gndA [OCU_26890] | -
6-Phospho-D-glucono-1,5-lactone lactonohydrolase | H2O + 6-O-phosphono-D-glucono-1,5-lactone <=> H(+) + 6-phosphonatooxy-D-gluconate | intracellular | 3.1.1.31 | pgl [OCU_31740] | -
ATP:D-Gluconate 6-phosphotransferase | H(+) + 6-phosphonatooxy-D-gluconate + ADP <=> ATP + D-gluconate | intracellular | 2.7.1.12 | OCU_RS36950 [OCU_24530] | -
D-glucose-6-phosphate:NADP+ 1-oxidoreductase | H(+) + 6-O-phosphono-D-glucono-1,5-lactone + NADPH <=> NADP(+) + beta-D-glucose 6-phosphate(2-) | intracellular | 1.1.1.49 | OCU_RS30660 [OCU_11500] or zwf [OCU_25410] or zwf [OCU_31720] | -
alpha-D-Glucose 6-phosphate ketol-isomerase | alpha-D-glucose 6-phosphate(2-) <=> beta-D-glucose 6-phosphate(2-) | intracellular | 5.1.3.15, 5.3.1.9 | pgi [OCU_09400] | -
D-Fructose 6-phosphate:D-glyceraldehyde-3-phosphate glycolaldehyde transferase | D-xylulose 5-phosphate(2-) + D-erythrose 4-phosphate(2-) <=> D-glyceraldehyde 3-phosphate + beta-D-fructofuranose 6-phosphate(2-) | intracellular | 2.2.1.1 | tkt [OCU_31700] | -
sedoheptulose-7-phosphate:D-glyceraldehyde-3-phosphate glyceronetransferase | D-erythrose 4-phosphate(2-) + beta-D-fructofuranose 6-phosphate(2-) <=> sedoheptulose 7-phosphate(2-) + D-glyceraldehyde 3-phosphate | intracellular | 2.2.1.2 | tal [OCU_31710] | -
ATP:D-fructose-6-phosphate 1-phosphotransferase | H(+) + D-fructofuranose 1,6-bisphosphate(4-) + ADP <=> ATP + beta-D-fructofuranose 6-phosphate(2-) | intracellular | 2.7.1.11 | OCU_RS42860 [OCU_36810] or glpX [OCU_11260] | -
D-Fructose-1,6-bisphosphate 1-phosphohydrolase | H2O + D-fructofuranose 1,6-bisphosphate(4-) <=> beta-D-fructofuranose 6-phosphate(2-) + phosphate | intracellular | 3.1.3.11 | glpX [OCU_11260] or OCU_RS42860 [OCU_36810] | -
alpha-D-Glucose 6-phosphate ketol-isomerase | beta-D-fructofuranose 6-phosphate(2-) <=> alpha-D-glucose 6-phosphate(2-) | intracellular | 5.3.1.9 | pgi [OCU_09400] | -
ADP:D-fructose-6-phosphate 1-phosphotransferase | H(+) + AMP + D-fructofuranose 1,6-bisphosphate(4-) <=> ADP + beta-D-fructofuranose 6-phosphate(2-) | intracellular | 2.7.1.146 | glpX [OCU_11260] or OCU_RS42860 [OCU_36810] | -

Subsystem: Pentose phosphate pathway